Path2Models BMID000000140393: Geraniol degradation
Organism: Francisella tularensis subsp. tularensis (strain SCHU S4 / Schu 4)
2 reactions and 1 gene.
The model assigns no subsystems; reactions are grouped by the KEGG pathway of their KEGG reaction, so a group may be only a fragment of its pathway. Arrows are two-way because the pipeline did not curate directions.

reaction | equation | compartment | EC | gene rule | PMID
3-methylcrotonyl-CoA:acetyl-CoA C-acyltransferase | CoA + 5-methyl-3-oxo-4-hexenoyl-CoA ⇌ acetyl-CoA(4-) + 3-methylbut-2-enoyl-CoA | intracellular | 2.3.1.16 | FTT_1531 | -
7-methyl-3-oxo-6-octenoyl-CoA:acetyl-CoA C-acyltransferase | CoA + 7-methyl-3-oxooct-6-enoyl-CoA OK ⇌ acetyl-CoA(4-) + 5-methylhex-4-enoyl-CoA | intracellular | 2.3.1.-, 2.3.1.16 | FTT_1531 | -